Retinol metabolism in Homo sapiens
Subsystem of blankName (saracardoso/Metabolic_Models), a genome-scale metabolic model of Homo sapiens. It holds 63 reactions and 99 genes.

reaction | equation | compartment | EC | gene rule | PMID
MAR06632 | NADP+ + retinol → H+ + NADPH + retinal | endoplasmic reticulum | 1.1.1.300 | RDH11 or DHRS9 or RDH8 or RDH10 or RDH12 or DHRS3 | -
MAR06647 | H2O + NAD+ + retinal → 2 H+ + NADH + retinoate | endoplasmic reticulum | 1.2.1.36 | ALDH1A2 or ALDH1A1 | - Closed in the default model.
MAR06658 | H+ + NADPH + O2 + retinoate → 18-hydroxy-all-trans-retinoate + H2O + NADP+ | endoplasmic reticulum | 1.14.14.1 | CYP3A43 or CYP2D6 or CYP3A5 or CYP2C18 or CYP2E1 or CYP2J2 or CYP19A1 or CYP1B1 or CYP2C9 or CYP2C8 or CYP1A1 or CYP1A2 or CYP4B1 or CYP2U1 or CYP3A4 or CYP3A7 or CYP2C19 or CYP2S1 or CYP4F11 or CYP4Z1 or CYP4F12 or CYP4X1 or CYP4F8 or CYP2B6 or CYP2F1 or CYP2A13 or CYP2A7 or CYP2A6 | 12091498, 10823918
MAR06660 | 9-cis-retinoate ⇌ retinoate | endoplasmic reticulum | - | - | 9647871
MAR06701 | H+ + NADPH + O2 + retinoate → 4-hydroxy-all-trans-retinoate + H2O + NADP+ | endoplasmic reticulum | 1.14.-.- | CYP26A1 | -
MAR06703 | 4-hydroxy-all-trans-retinoate + H+ + NADPH + O2 → 4-oxo-all-trans-retinoate + 2 H2O + NADP+ | endoplasmic reticulum | 1.14.-.- | CYP26B1 | -
MAR08713 | retinoate + UDP-glucuronate → retinoyl-glucuronide + UDP | endoplasmic reticulum | 2.4.1.17 | UGT1A1 or UGT1A8 or UGT1A10 | -
MAR06649 | H+ + NADPH + O2 + retinal → 4-OH-retinal + H2O + NADP+ | endoplasmic reticulum | 1.14.14.1 | CYP1A2 | 9647871
MAR06650 | retinal → 9-cis-retinal | endoplasmic reticulum | - | RBP2 or RBP1 | 9647871
MAR06652 | 9-cis-retinal + H2O + NAD+ → 9-cis-retinoate + 2 H+ + NADH | endoplasmic reticulum | 1.2.1.36 | ALDH1A2 or ALDH1A1 | 11007799, 11279029, 10559215 Closed in the default model.
MAR06665 | 9-cis-retinoate + NADPH + O2 → 4-oxo-9-cis-retinoate + H+ + H2O + NADP+ | endoplasmic reticulum | 1.14.-.- | CYP26B1 | 12091498, 10823918
MAR06669 | 4-oxo-9-cis-retinoate + UDP-glucuronate → 4-oxo-9-cis-retinoyl-beta-glucuronide + UDP | endoplasmic reticulum | 2.4.1.17 | UGT2B10 or UGT2A3 or UGT2B28 or UGT3A1 or UGT2B4 or UGT1A6 or UGT3A2 or UGT2B7 or UGT2A1 or UGT2B15 or UGT2B17 or UGT2B11 or UGT1A5 or UGT1A9 or UGT1A1 or UGT1A8 or UGT1A10 or UGT1A3 or UGT1A7 or UGT1A4 | 8295481
MAR06654 | 9-cis-retinal + H+ + NADPH + O2 → 4-OH-9-cis-retinal + H2O + NADP+ | endoplasmic reticulum | 1.14.14.1 | CYP1A2 | 9647871
MAR06656 | 4-OH-9-cis-retinal + H+ + NADPH + O2 → 4-oxo-9-cis-retinal + 2 H2O + NADP+ | endoplasmic reticulum | 1.14.14.1 | CYP1A2 | -
MAR06673 | 13-cis-retinal ⇌ retinal | endoplasmic reticulum | - | - | 9647871
MAR06633 | NAD+ + retinol → H+ + NADH + retinal | endoplasmic reticulum | 1.1.1.1, 1.1.1.105 | HSD17B6 or RDH5 or ADHFE1 or SDR16C5 or ADH6 or ADH1A or ADH7 or ADH1B or ADH5 or ADH4 or ADH1C | - Closed in the default model.
MAR06636 | H2O + retinyl-ester → H+ + retinol + fatty acid pool | cytosol | 3.1.1.1, 3.1.1.3 | PNPLA4 or LIPE or PNPLA3 or LIPG or AADAC or DAGLA or RBP4 or CES5A or DAGLB or LIPC or CEL or CES3 or CES2 or PNLIP or PNPLA2 or LIPF or PNLIPRP1 or CES1 or PNLIPRP3 or PNLIPRP2 | - Closed in the default model.
MAR06630 | NADP+ + retinol → H+ + NADPH + retinal | cytosol | 1.1.1.300 | RDH11 or DHRS9 or RDH8 or RDH10 or RDH12 or DHRS3 | - Closed in the default model.
MAR06646 | H2O + NAD+ + retinal → 2 H+ + NADH + retinoate | cytosol | 1.2.1.36 | ALDH1A2 or ALDH1A1 | - Closed in the default model.
MAR06657 | H+ + NADPH + O2 + retinoate → 18-hydroxy-all-trans-retinoate + H2O + NADP+ | cytosol | 1.14.14.1 | CYP3A43 or CYP2D6 or CYP3A5 or CYP2C18 or CYP2E1 or CYP2J2 or CYP19A1 or CYP1B1 or CYP2C9 or CYP2C8 or CYP1A1 or CYP1A2 or CYP4B1 or CYP2U1 or CYP3A4 or CYP3A7 or CYP2C19 or CYP2S1 or CYP4F11 or CYP4Z1 or CYP4F12 or CYP4X1 or CYP4F8 or CYP2B6 or CYP2F1 or CYP2A13 or CYP2A7 or CYP2A6 | 12091498, 10823918
MAR06700 | H+ + NADPH + O2 + retinoate → 4-hydroxy-all-trans-retinoate + H2O + NADP+ | cytosol | 1.14.-.- | CYP26A1 | -
MAR06702 | 4-hydroxy-all-trans-retinoate + H+ + NADPH + O2 → 4-oxo-all-trans-retinoate + 2 H2O + NADP+ | cytosol | 1.14.-.- | CYP26B1 | -
MAR08698 | 2 H+ + NADPH + retinoate → H2O + NADP+ + retinal | cytosol | - | - | - Closed in the default model.
MAR06648 | H+ + NADPH + O2 + retinal → 4-OH-retinal + H2O + NADP+ | cytosol | 1.14.14.1 | CYP1A2 | 9647871
MAR06651 | retinal → 11-cis-retinal | cytosol | - | RBP2 or RBP1 | - Closed in the default model.
MAR06638 | 11-cis-retinal + H+ + NADH → 11-cis-retinol + NAD+ | cytosol | 1.1.1.105 | HSD17B6 or RDH5 or RDH16 or RLBP1 or DHRS4 or SDR16C5 or DHRS4L2 or RBP3 | - Closed in the default model.
MAR08711 | 11-cis-retinol ⇌ retinol | cytosol | - | - | -
MAR06631 | NAD+ + retinol → H+ + NADH + retinal | cytosol | 1.1.1.1, 1.1.1.105 | HSD17B6 or RDH5 or ADHFE1 or SDR16C5 or ADH6 or ADH1A or ADH7 or ADH1B or ADH5 or ADH4 or ADH1C | - Closed in the default model.
MAR06690 | APE + H+ + H2O ⇌ PE-LD pool + retinal | cytosol | - | - | -
MAR06691 | A2PE-H2 + H2O ⇌ APE + H+ + retinal | cytosol | - | - | -
MAR08702 | 9-cis-retinal ⇌ retinal | cytosol | - | - | -
MAR06634 | NADPH + O2 + retinol → 4-oxoretinol + H+ + H2O + NADP+ | cytosol | 1.14.-.- | CYP26A1 | -
MAR06641 | H+ + NADPH + O2 + retinol → 4-hydroxyvitamin A1 + H2O + NADP+ | cytosol | 1.14.-.- | CYP26B1 | 9581846
MAR06643 | retinol → 9-cis-retinol | cytosol | - | RBP2 or RBP1 | -
MAR06645 | retinol → 13-cis-retinol | cytosol | - | RBP2 or RBP1 | - Closed in the default model.
MAR08709 | 11-cis-retinal + H+ + NADPH → 11-cis-retinol + NADP+ | cytosol | 1.1.1.105 | HSD17B6 or RDH5 or RDH16 or RLBP1 or DHRS4 or SDR16C5 or DHRS4L2 or RBP3 | - Closed in the default model.
MAR08700 | H+ + NADPH + O2 + retinoate → 4-hydroxyretinoic acid + H2O + NADP+ | cytosol | - | CYP2J2 or CYP2C9 or CYP2C8 | - Closed in the default model.
MAR06637 | H2O + retinyl-ester → 11-cis-retinol + H+ + fatty acid pool | cytosol | 3.1.1.64 | RPE65 | - Closed in the default model.
MAR06642 | H+ + NADPH + O2 + retinol → 4-hydroxyvitamin A1 + H2O + NADP+ | endoplasmic reticulum | 1.14.-.- | CYP26B1 | 9581846
MAR06644 | 9-cis-retinal + H+ + NADH → 9-cis-retinol + NAD+ | cytosol | 1.1.1.105 | HSD17B6 or RDH5 or RDH16 or RLBP1 or DHRS4 or SDR16C5 or DHRS4L2 or RBP3 | - Closed in the default model.
MAR06653 | 9-cis-retinal + H+ + NADPH + O2 → 4-OH-9-cis-retinal + H2O + NADP+ | cytosol | 1.14.14.1 | CYP1A2 | 9647871
MAR06655 | 4-OH-9-cis-retinal + H+ + NADPH + O2 → 4-oxo-9-cis-retinal + 2 H2O + NADP+ | cytosol | 1.14.14.1 | CYP1A2 | -
MAR06659 | 9-cis-retinoate → retinoate | cytosol | - | - | 9647871 Closed in the default model.
MAR06664 | 9-cis-retinoate + NADPH + O2 → 4-oxo-9-cis-retinoate + H+ + H2O + NADP+ | cytosol | 1.14.-.- | CYP26B1 | 12091498, 10823918
MAR06668 | 4-oxo-9-cis-retinoate + UDP-glucuronate ⇌ 4-oxo-9-cis-retinoyl-beta-glucuronide + UDP | cytosol | 2.4.1.17 | UGT2B10 or UGT2A3 or UGT2B28 or UGT3A1 or UGT2B4 or UGT1A6 or UGT3A2 or UGT2B7 or UGT2A1 or UGT2B15 or UGT2B17 or UGT2B11 or UGT1A5 or UGT1A9 or UGT1A1 or UGT1A8 or UGT1A10 or UGT1A3 or UGT1A7 or UGT1A4 | 8295481
MAR06672 | 13-cis-retinal → retinal | cytosol | - | - | 9647871 Closed in the default model.
MAR06674 | 13-cis-retinal + H2O + NAD+ → 2 H+ + NADH + retinoate | endoplasmic reticulum | 1.2.1.36 | ALDH1A2 or ALDH1A1 | 10559215 Closed in the default model.
MAR06675 | 13-cis-retinal + H2O + NAD+ ⇌ 13-cis-retinoate + 2 H+ + NADH | cytosol | 1.2.1.36 | ALDH1A2 or ALDH1A1 | 10559215, 11007799
MAR06661 | 13-cis-retinoate → retinoate | cytosol | - | GSTM1 | 9647871 Closed in the default model.
MAR06679 | 13-cis-retinoate + UDP-glucuronate → 13-cis-retinoyl-glucuronide + UDP | cytosol | 2.4.1.17 | UGT2B10 or UGT2A3 or UGT2B28 or UGT3A1 or UGT2B4 or UGT1A6 or UGT3A2 or UGT2B7 or UGT2A1 or UGT2B15 or UGT2B17 or UGT2B11 or UGT1A5 or UGT1A9 or UGT1A1 or UGT1A8 or UGT1A10 or UGT1A3 or UGT1A7 or UGT1A4 | 10702251
MAR06687 | 13-cis-retinoate + H+ + NADPH + O2 → 5,8-epoxy-13-cis-retinoate + H2O + NADP+ | cytosol | 1.14.-.- | CYP26B1 | 11221542
MAR06676 | 13-cis-retinal + H2O + NAD+ → 13-cis-retinoate + 2 H+ + NADH | endoplasmic reticulum | 1.2.1.36 | ALDH1A2 or ALDH1A1 | 10559215, 11007799 Closed in the default model.
MAR06662 | 13-cis-retinoate → retinoate | endoplasmic reticulum | - | - | 9647871 Closed in the default model.
MAR06680 | 13-cis-retinoate + UDP-glucuronate → 13-cis-retinoyl-beta-D-glucuronide + UDP | endoplasmic reticulum | 2.4.1.17 | UGT2B10 or UGT2A3 or UGT2B28 or UGT3A1 or UGT2B4 or UGT1A6 or UGT3A2 or UGT2B7 or UGT2A1 or UGT2B15 or UGT2B17 or UGT2B11 or UGT1A5 or UGT1A9 or UGT1A1 or UGT1A8 or UGT1A10 or UGT1A3 or UGT1A7 or UGT1A4 | 10702251
MAR06682 | 13-cis-retinoate + H+ + NADPH + O2 → 4-oxo-13-cis-retinoate + H2O + NADP+ | endoplasmic reticulum | 1.14.-.- | CYP26B1 | 12091498, 10823918
MAR08717 | 13-cis-retinoate + UDP-glucuronate → 13-cis-retinoyl-glucuronide + UDP | endoplasmic reticulum | 2.4.1.17 | UGT1A1 or UGT1A8 or UGT1A10 | - Closed in the default model.
MAR06677 | 13-cis-retinal + H+ + NADPH + O2 → 4-OH-13-cis-retinal + H2O + NADP+ | cytosol | 1.14.-.- | CYP26A1 | 9647871
MAR06678 | 13-cis-retinal + H+ + NADPH + O2 → 4-OH-13-cis-retinal + H2O + NADP+ | endoplasmic reticulum | 1.14.-.- | CYP26A1 | 9647871
MAR06692 | A2PE-H2 + FAD ⇌ A2PE + FADH2 | cytosol | - | - | -
MAR06693 | A2PE + H2O ⇌ H+ + N-retinylidene-N-retinylethanolamine + phosphatidate-LD-PE pool | cytosol | - | - | -
MAR08697 | beta-carotene + O2 → 2 retinal | cytosol | 3.1.6.14 | BCO1 | -
MAR08699 | 13-cis-retinal + H2O + NADP+ → 13-cis-retinoate + 2 H+ + NADPH | cytosol | - | - | - Closed in the default model.
MAR08710 | 13-cis-retinal + H+ + NADH → 13-cis-retinol + NAD+ | cytosol | 1.1.1.315 | RDH5 | - Closed in the default model.